Glucocorticoid biosynthesis in Homo sapiens
Subsystem of ecModel (SysBioChalmers/EnzymeConstrained_humanModels), a genome-scale metabolic model of Homo sapiens. It holds 3 reactions and 3 genes.

1. (No1) (HMR_1981No1)
   H+ [cytosol] + NADPH [cytosol] + O2 [cytosol] + progesterone [cytosol] + 0.0057511 prot_P05093 [extracellular] → 17alpha-hydroxyprogesterone [cytosol] + H2O [cytosol] + NADP+ [cytosol]
   Genes: CYP17A1

2. (No1) (HMR_1985No1)
   17alpha-hydroxyprogesterone [cytosol] + NADPH [cytosol] + O2 [cytosol] + 0.052411 prot_Q9BYV7 [extracellular] → 4-androstene-3,17-dione [cytosol] + acetate [cytosol] + H2O [cytosol] + NADP+ [cytosol]
   Genes: BCO2

3. (No1) (HMR_1988No1)
   17alpha-hydroxyprogesterone [cytosol] + H+ [cytosol] + NADPH [cytosol] + O2 [cytosol] + 6.9444e-05 prot_P08686 [extracellular] → 11-deoxycortisol [cytosol] + H2O [cytosol] + NADP+ [cytosol]
   Genes: CYP21A2

Genes: CYP17A1, BCO2, CYP21A2